One subsystem of KBase model GCF_000020365.1, a genome-scale metabolic model of Desulforapulum autotrophicum HRM2: 15 reactions and 18 genes.
The model file names no subsystems; reactions are grouped by the subsystem or pathway that their identifiers have in BiGG, VMH, KEGG or MetaCyc, so a group may be only a fragment of its pathway.

reaction | equation | compartment | EC | gene rule | PMID
5-Amino-2-oxopentanoate:2-oxoglutarate aminotransferase | 2-Oxoglutarate + L-histidinol-phosphate ⇌ L-Glutamate + imidazole acetol-phosphate | cytosol | 2.6.1.9 | HRM2_RS18705 and HRM2_RS10080 and HRM2_RS12305 | -
5-Formiminotetrahydrofolate:L-glutamate N-formiminotransferase | L-Glutamate + 5-Formiminotetrahydrofolate ⇌ Tetrahydrofolate + N-Formimino-L-glutamate | cytosol | 2.1.2.5 | HRM2_RS21285 and HRM2_RS21730 | -
1-(5-phospho-D-ribosyl)-ATP:diphosphate phospho-alpha-D-ribosyl-transferase | ATP + PRPP → PPi + H+ + Phosphoribosyl-ATP | cytosol | 2.4.2.17 | HRM2_RS05330 | -
Phosphoribosyl-ATP pyrophosphohydrolase | H2O + Phosphoribosyl-ATP → PPi + 2 H+ + Phosphoribosyl-AMP | cytosol | 3.6.1.31 | HRM2_RS05335 | -
1-(5-phospho-D-ribosyl)-AMP 1,6-hydrolase | H2O + Phosphoribosyl-AMP ⇌ phosphoribosylformiminoaicar-phosphate | cytosol | 3.5.4.19 | HRM2_RS05335 | -
N-(5'-Phospho-D-ribosylformimino)-5-amino-1- (5''-phospho-D-ribosyl)-4-imidazolecarboxamide ketol-isomerase | H+ + phosphoribosylformiminoaicar-phosphate ⇌ phosphoribulosylformimino-AICAR-phosphate | cytosol | 5.3.1.16 | HRM2_RS22125 | -
Imidazole-glycerol-3-phosphate synthase | L-Glutamine + phosphoribulosylformimino-AICAR-phosphate → L-Glutamate + 2 H+ + D-erythro-imidazol-glycerol-phosphate + AICAR | cytosol | 2.4.2.-, 4.1.3.-, 4.3.2.10 | HRM2_RS17655 and HRM2_RS17650 | -
D-erythro-1-(Imidazol-4-yl)glycerol 3-phosphate hydro-lyase | D-erythro-imidazol-glycerol-phosphate → H2O + imidazole acetol-phosphate | cytosol | 4.2.1.19 | HRM2_RS14535 | -
L-Histidinol-phosphate phosphohydrolase | H2O + L-histidinol-phosphate → Phosphate + L-Histidinol | cytosol | 3.1.3.15 | HRM2_RS24420 and HRM2_RS15145 | -
L-Histidinol:NAD+ oxidoreductase | NAD + L-Histidinol ⇌ NADH + H+ + L-Histidinal | cytosol | 1.1.1.23 | HRM2_RS22470 | -
L-Histidinal:NAD+ oxidoreductase | H2O + NAD + L-Histidinal → NADH + 2 H+ + L-Histidine | cytosol | 1.1.1.23 | HRM2_RS22470 | -
L-histidine ammonia-lyase (urocanate-forming) | L-Histidine → NH3 + Urocanate | cytosol | 4.3.1.3 | HRM2_RS21755 | -
4,5-Dihydro-4-oxo-5-imidazolepropanoate hydro-lyase | H+ + 4-Imidazolone-5-propanoate ⇌ H2O + Urocanate | cytosol | 4.2.1.49 | HRM2_RS21735 | -
4-imidazolone-5-propanoate amidohydrolase | H2O + H+ + 4-Imidazolone-5-propanoate → N-Formimino-L-glutamate | cytosol | 3.5.2.7 | HRM2_RS21290 | -
Imidazole acetaldehyde:NAD+ oxidoreductase | H2O + NAD + Imidazole acetaldehyde → NADH + 2 H+ + 4-Imidazoleacetate | cytosol | 1.2.1.3 | HRM2_RS05755 | -

Subsystem: Histidine metabolism